AGORA2 Escherichia coli 88 1467: Nucleotide interconversion
Organism: Escherichia coli 88 1467
86 reactions and 71 genes.

1. 2,3-Cyclic UMP 3-nucleotidohydrolase, EC 3.1.4.16
   2,3-cyclic UMP(1-) + H2O -> 3-UMP(2-) + H+  (cytosol)
   Genes: BD99_RS00745

2. 2,3-Cyclic CMP 3-nucleotidohydrolase, EC 3.1.4.16
   2,3-Cyclic CMP + H2O -> 3-cmp + H+  (cytosol)
   Genes: BD99_RS00745

3. 2,3-Cyclic AMP 3-nucleotidohydrolase, EC 3.1.4.16
   2,3-Cyclic AMP + H2O -> 3-AMP(2-) + H+  (cytosol)
   Genes: BD99_RS00745

4. 2,3-Cyclic GMP 3-nucleotidohydrolase, EC 3.1.4.16
   2,3-Cyclic GMP + H2O -> 3-GMP + H+  (cytosol)
   Genes: BD99_RS00745

5. Adenylate Kinase, EC 2.7.4.3
   AMP + ATP <-> 2 ADP  (cytosol)
   Genes: 1005396.3.761_17.peg

6. Adentylate Kinase (GTP), EC 2.7.4.10, 2.7.4.4
   AMP + GTP <-> ADP + GDP  (cytosol)
   Genes: 1005396.3.761_17.peg

7. Adenylate Cyclase, EC 4.6.1.1
   ATP -> 3,5-cyclic AMP(1-) + Diphosphate  (cytosol)
   Genes: (BD99_RS02825 or WP_000281680.1 or BD99_RS06670) or (WP_000281680.1 or BD99_RS02825 or BD99_RS06670)

8. 3, 5-Cyclic-Nucleotide Phosphodiesterase, EC 3.1.4.17, 3.1.4.53
   3,5-cyclic AMP(1-) + H2O -> AMP + H+  (cytosol)
   Genes: BD99_RS06740

9. AMP nucleosidase, EC 3.2.2.4
   AMP + H2O -> Adenine + alpha-D-Ribose 5-phosphate  (cytosol)
   Genes: WP_001060244.1 or BD99_RS12270

10. adenine deaminase, EC 3.5.4.2
   Adenine + H2O + H+ -> Hypoxanthine + Ammonium  (cytosol)
   Genes: BD99_RS03480 or WP_001065705.1

11. hypoxanthine dehydrogenase, EC 1.17.1.4
   H2O + Hypoxanthine + NAD+ -> H+ + NADH + Xanthine  (cytosol)
   Genes: BD99_RS22400 or BD99_RS07540 or BD99_RS07535 or BD99_RS07530

12. Purine-Nucleoside Phosphorylase (Xanthosine), EC 2.4.2.-, 2.4.2.1
   phosphate + xanthosine <-> alpha-D-Ribose 1-phosphate + Xanthine  (cytosol)
   Genes: BD99_RS24065 or WP_000224877.1

13. Purine-Nucleoside Phosphorylase (Adenosine), EC 2.4.2.1
   Adenosine + phosphate <-> Adenine + alpha-D-Ribose 1-phosphate  (cytosol)
   Genes: BD99_RS24065 or WP_000224877.1

14. Ap4A hydrolase, EC 3.6.1.41
   P(1),P(4)-bis(5-adenosyl) tetraphosphate(4-) + H2O -> 2 ADP + 2 H+  (cytosol)
   Genes: BD99_RS23740

15. 3, 5-Bisphosphate Nucleotidase, EC 3.1.3.7, 3.1.3.97
   H2O + adenosine 3,5-bismonophosphate(4-) -> AMP + phosphate  (cytosol)
   Genes: BD99_RS00740

16. 3,5-Cyclic-nucleotide 5-nucleotidohydrolase
   3,5-Cyclic nucleotide + H2O <-> Nucleoside 5-phosphate  (cytosol)
   Genes: BD99_RS06740

17. ATPcytidine 5-Phosphotransferase, EC 2.7.1.213, 2.7.1.48
   ATP + Cytidine -> ADP + CMP + H+  (cytosol)
   Genes: BD99_RS11715 or WP_001295424.1 or (BD99_RS07885 or WP_000808390.1)

18. cytidine kinase (GTP), EC 2.7.1.213, 2.7.1.48
   Cytidine + GTP -> CMP + GDP + H+  (cytosol)
   Genes: BD99_RS11715 or WP_001295424.1 or (BD99_RS07885 or WP_000808390.1)

19. Cytidylate Kinase (CMP), EC 2.7.4.14, 2.7.4.25
   ATP + CMP <-> ADP + CDP  (cytosol)
   Genes: BD99_RS19115 or WP_000125016.1

20. adenylate kinase (CTP)
   AMP + CTP <-> ADP + CDP  (cytosol)
   Genes: 1005396.3.761_17.peg

21. Nucleoside-Diphosphate Kinase (ATP:CDP), EC 2.7.4.6
   ATP + CDP <-> ADP + CTP  (cytosol)
   Genes: BD99_RS09140 or WP_000963837.1

22. dCTP deaminase, EC 3.5.4.13
   CTP + H2O + H+ -> Ammonium + UTP  (cytosol)
   Genes: BD99_RS11720 or WP_001234777.1

23. CTP Synthase (NH3), EC 6.3.4.2
   ATP + Ammonium + UTP -> ADP + CTP + 2 H+ + phosphate  (cytosol)
   Genes: BD99_RS07995 or (WP_000207678.1 or BD99_RS06085)

24. ribonucleoside-triphosphate reductase (CTP), EC 1.17.4.2
   CTP + Reduced thioredoxin -> dCTP + H2O + Oxidized thioredoxin  (cytosol)
   Genes: BD99_RS00645

25. adenylate kinase (dCTP)
   AMP + dCTP <-> ADP + dCDP  (cytosol)
   Genes: 1005396.3.761_17.peg

26. Cytidylate Kinase (dCMP), EC 2.7.4.13, 2.7.4.14, 2.7.4.25
   ATP + dCMP <-> ADP + dCDP  (cytosol)
   Genes: BD99_RS19115 or WP_000125016.1

27. Nucleoside-Diphosphate Kinase (ATP:dCDP), EC 2.7.4.6
   ATP + dCDP <-> ADP + dCTP  (cytosol)
   Genes: BD99_RS09140 or WP_000963837.1

28. dCTP deaminase, EC 3.5.4.13
   dCTP + H2O + H+ -> dUTP + Ammonium  (cytosol)
   Genes: WP_001234777.1 or BD99_RS11720

29. adenylate kinase (dUTP)
   AMP + dUTP <-> ADP + dUDP  (cytosol)
   Genes: 1005396.3.761_17.peg

30. Nucleoside-Diphosphate Kinase (ATP:dUDP), EC 2.7.4.6
   ATP + dUDP <-> ADP + dUTP  (cytosol)
   Genes: BD99_RS09140 or WP_000963837.1

31. ATP:dUMP Phosphotransferase, EC 3.2.1.18
   ATP + dUMP <-> ADP + dUDP  (cytosol)
   Genes: WP_001301691.1 or BD99_RS03760 or BD99_RS01320

32. UTPcytidine 5-phosphotransferase, EC 2.7.1.48
   Cytidine + UTP -> CMP + H+ + UDP  (cytosol)
   Genes: BD99_RS11715 or WP_001295424.1 or (BD99_RS07885 or WP_000808390.1)

33. Nucleoside-Diphosphate Kinase (ATP:UDP), EC 2.7.4.6
   ATP + UDP <-> ADP + UTP  (cytosol)
   Genes: 1005396.3.3368_16.peg

34. ribonucleoside-triphosphate reductase (UTP), EC 1.17.4.2
   Reduced thioredoxin + UTP -> dUTP + H2O + Oxidized thioredoxin  (cytosol)
   Genes: BD99_RS00645

35. Uridine triphosphate:AMP phosphotransferase, EC 2.7.4.10
   AMP + UTP <-> ADP + UDP  (cytosol)
   Genes: 1005396.3.761_17.peg

36. Ribonucleoside-Diphosphate Reductase (CDP), EC 1.17.4.1
   CDP + Reduced thioredoxin -> dCDP + H2O + Oxidized thioredoxin  (cytosol)
   Genes: BD99_RS10630 or (BD99_RS08510 and BD99_RS08505 and BD99_RS0127495) or BD99_RS10635

37. Deoxyguanylate Kinase (dGMP:ATP), EC 2.7.4.12, 2.7.4.13, 2.7.4.8
   ATP + dGMP <-> ADP + dGDP  (cytosol)
   Genes: (BD99_RS01320 or BD99_RS03760 or WP_001301691.1) or (BD99_RS01320 or WP_001301691.1 or BD99_RS03760)

38. adenylate kinase (dGTP)
   AMP + dGTP <-> ADP + dGDP  (cytosol)
   Genes: 1005396.3.761_17.peg

39. Nucleoside-Diphosphate Kinase (ATP:dGDP), EC 2.7.4.6
   ATP + dGDP <-> ADP + dGTP  (cytosol)
   Genes: BD99_RS09140 or WP_000963837.1

40. Nucleoside triphosphate tripolyhydrolase, EC 3.1.5.1
   dGTP + H2O -> Deoxyguanosine + triphosphate(5-)  (cytosol)
   Genes: WP_000057080.1

41. adenylate kinase (Inorganic triphosphate), EC 2.7.4.3
   AMP + triphosphate(5-) <-> ADP + Diphosphate  (cytosol)
   Genes: WP_001220233.1 or BD99_RS21425

42. Deoxyuridine Kinase (ATP:Deoxyuridine), EC 2.7.1.145, 2.7.1.21
   ATP + Deoxyuridine -> ADP + dUMP + H+  (cytosol)
   Genes: (BD99_RS16460 or WP_000068079.1) or WP_001173673.1

43. Thymidylate Synthase, EC 2.1.1.45
   dUMP + 5,10-Methylenetetrahydrofolate -> 7,8-Dihydrofolate + dTMP  (cytosol)
   Genes: 1005396.3.3679_20.peg

44. DTMP Kinase, EC 2.7.4.12, 2.7.4.13, 2.7.4.9
   ATP + dTMP -> ADP + dTDP  (cytosol)
   Genes: BD99_RS17415 or WP_001256997.1

45. adenylate kinase (dTTP)
   AMP + dTTP <-> ADP + dTDP  (cytosol)
   Genes: 1005396.3.761_17.peg

46. Nucleoside-Diphosphate Kinase (ATP:dTDP), EC 2.7.4.6
   ATP + dTDP <-> ADP + dTTP  (cytosol)
   Genes: BD99_RS09140 or WP_000963837.1

47. Deoxyuridine Phosphorylase, EC 2.4.2.1, 2.4.2.2, 2.4.2.3, 2.4.2.4
   Deoxyuridine + phosphate <-> 2-Deoxy-D-ribose 1-phosphate + uracil  (cytosol)
   Genes: BD99_RS24065 or WP_000224877.1

48. guanosine-5-triphosphate,3-diphosphate diphosphatase, EC 3.6.1.40
   Guanosine 3-diphosphate 5-triphosphate + H2O -> H+ + phosphate + Guanosine 3,5-bis(diphosphate)  (cytosol)
   Genes: WP_001295254.1 or BD99_RS02965

49. guanosine-3,5-bis(diphosphate) 3-diphosphatase, EC 3.1.7.2
   H2O + Guanosine 3,5-bis(diphosphate) -> GDP + Diphosphate  (cytosol)
   Genes: BD99_RS07980 or BD99_RS03750

50. GTP:GTP guanylyltransferase
   2 GTP + H+ <-> Bis(5-guanosyl) tetraphosphate/GppppG + Diphosphate  (cytosol)
   Genes: WP_000746343.1

51. Inosine hydrolase, EC 3.2.2.8
   H2O + Inosine -> Hypoxanthine + D-ribose  (cytosol)
   Genes: BD99_RS23845 or BD99_RS10945

52. Nucleoside-Diphosphate Kinase (ATP:GDP), EC 2.7.4.6
   ATP + GDP <-> ADP + GTP  (cytosol)
   Genes: BD99_RS09140 or WP_000963837.1

53. Nucleoside-Diphosphate Kinase (ATP:DIDP), EC 2.7.4.6
   ATP + dIDP <-> ADP + dITP(4-)  (cytosol)
   Genes: WP_000963837.1

54. ATP:nucleoside-phosphate phosphotransferase
   ATP + Nucleoside phosphate <-> ADP + Nucleoside diphosphate  (cytosol)
   Genes: BD99_RS01320 or WP_001301691.1 or BD99_RS03760

55. 5-Nucleotidase (dAMP), EC 3.1.3.5, 3.1.3.89
   dAMP(2-) + H2O -> 2-deoxyadenosine + phosphate  (cytosol)
   Genes: BD99_RS21395

56. Deoxyadenosine Deaminase, EC 3.5.4.4
   2-deoxyadenosine + H2O + H+ -> Deoxyinosine + Ammonium  (cytosol)
   Genes: BD99_RS14310 or WP_000567512.1

57. 5-Nucleotidase (AMP), EC 3.1.3.5
   AMP + H2O -> Adenosine + phosphate  (cytosol)
   Genes: BD99_RS21395

58. Adenosine Kinase, EC 2.7.1.20, 2.7.1.74
   Adenosine + ATP -> ADP + AMP + H+  (cytosol)
   Genes: BD99_RS23490 or WP_001269520.1

59. 5-Nucleotidase (dGMP), EC 3.1.3.5, 3.1.3.89
   dGMP + H2O -> Deoxyguanosine + phosphate  (cytosol)
   Genes: BD99_RS21395

60. 3, 5-Cyclic-Nucleotide Phosphodiesterase, EC 3.1.4.17, 3.1.4.35
   3,5-cyclic GMP(1-) + H2O -> GMP + H+  (cytosol)
   Genes: BD99_RS06740

61. Guanylate Kinase (GMP:ATP), EC 2.7.4.8
   ATP + GMP <-> ADP + GDP  (cytosol)
   Genes: (BD99_RS01320 or BD99_RS03760 or WP_001301691.1) or (WP_001301691.1 or BD99_RS03760 or BD99_RS01320)

62. guanylate kinase (GMPdATP), EC 2.7.4.8
   dATP + GMP <-> dADP + GDP  (cytosol)
   Genes: WP_001301691.1 or BD99_RS03760 or BD99_RS01320

63. adenylate kinase (dATP)
   AMP + dATP <-> ADP + dADP  (cytosol)
   Genes: 1005396.3.761_17.peg

64. Nucleoside-Diphosphate Kinase (ATP:dADP), EC 2.7.4.6
   ATP + dADP <-> ADP + dATP  (cytosol)
   Genes: BD99_RS09140 or WP_000963837.1

65. ATP:AMP Phosphotransferase Ec:2.7.4.11
   ATP + dAMP(2-) <-> ADP + dADP  (cytosol)
   Genes: BD99_RS21425 or WP_001220233.1

66. GMP Reductase, EC 1.7.1.7
   GMP + 2 H+ + NADPH -> IMP + NADP+ + Ammonium  (cytosol)
   Genes: 1005396.3.316.peg

67. Adenylosuccinate Synthase, EC 6.3.4.4
   L-aspartate + GTP + IMP -> N6-(1,2-Dicarboxyethyl)-AMP + GDP + 2 H+ + phosphate  (cytosol)
   Genes: 1005396.3.5184.peg

68. IMP Dehydrogenase, EC 1.1.1.205
   H2O + IMP + NAD+ -> H+ + NADH + Xanthosine 5-phosphate  (cytosol)
   Genes: 1005396.3.3357_19.peg

69. GMP Synthase, EC 6.3.5.2
   ATP + L-glutamine + H2O + Xanthosine 5-phosphate -> AMP + L-glutamate + GMP + 2 H+ + Diphosphate  (cytosol)
   Genes: 1005396.3.3358_17.peg

70. 5-Nucleotidase (GMP), EC 3.1.3.5
   GMP + H2O -> Guanosine + phosphate  (cytosol)
   Genes: BD99_RS21395

71. Guanosine ribohydrolase, EC 3.2.2.1
   Guanosine + H2O -> Guanine + D-ribose  (cytosol)
   Genes: BD99_RS10945 or BD99_RS23845

72. guanosine kinase, EC 2.7.1.73
   ATP + Guanosine -> ADP + GMP + H+  (cytosol)
   Genes: BD99_RS21410

73. Guanosine Aminohydrolase, EC 3.5.4.15
   Guanosine + H2O + H+ <-> Ammonium + xanthosine  (cytosol)
   Genes: BD99_RS11925

74. Xanthosine hydrolase, EC 3.2.2.8
   H2O + xanthosine -> D-ribose + Xanthine  (cytosol)
   Genes: BD99_RS23845 or BD99_RS10945

75. 5-Nucleotidase (XMP), EC 3.1.3.5
   H2O + Xanthosine 5-phosphate -> phosphate + xanthosine  (cytosol)
   Genes: BD99_RS21395

76. Ribonucleoside-Diphosphate Reductase (ADP), EC 1.17.4.1
   ADP + Reduced thioredoxin -> dADP + H2O + Oxidized thioredoxin  (cytosol)
   Genes: BD99_RS10630 or (BD99_RS0127495 and BD99_RS08505 and BD99_RS08510) or BD99_RS10635

77. Ribonucleoside-Diphosphate Reductase (GDP), EC 1.17.4.1
   GDP + Reduced thioredoxin -> dGDP + H2O + Oxidized thioredoxin  (cytosol)
   Genes: BD99_RS10630 or (BD99_RS08505 and BD99_RS08510 and BD99_RS0127495) or BD99_RS10635

78. Ribonucleoside-Diphosphate Reductase (UDP), EC 1.17.4.1
   Reduced thioredoxin + UDP -> dUDP + H2O + Oxidized thioredoxin  (cytosol)
   Genes: BD99_RS10630 or (BD99_RS0127495 and BD99_RS08505 and BD99_RS08510) or BD99_RS10635

79. ribonucleoside-triphosphate reductase (ATP), EC 1.17.4.2
   ATP + Reduced thioredoxin -> dATP + H2O + Oxidized thioredoxin  (cytosol)
   Genes: BD99_RS00645

80. ribonucleoside-triphosphate reductase (GTP), EC 1.17.4.2
   GTP + Reduced thioredoxin -> dGTP + H2O + Oxidized thioredoxin  (cytosol)
   Genes: BD99_RS00645

81. Sulfate Adenylyltransferase, EC 2.7.7.4
   ATP + H+ + sulfate -> 5-adenylyl sulfate(2-) + Diphosphate  (cytosol)
   Genes: 1005396.3.3596_9.peg or 1005396.3.3597_10.peg

82. Adenylyl-Sulfate Kinase, EC 2.7.1.25
   5-adenylyl sulfate(2-) + ATP -> ADP + H+ + Phosphoadenosine phosphosulfate  (cytosol)
   Genes: 1005396.3.3595.peg

83. Thymidine Kinase (ATP:Thymidine), EC 2.7.1.145, 2.7.1.21
   ATP + Thymidine -> ADP + dTMP + H+  (cytosol)
   Genes: (WP_000068079.1 or BD99_RS16460) or WP_001173673.1

84. UMP Kinase, EC 2.7.4.14, 2.7.4.22, 2.7.4.4
   ATP + UMP <-> ADP + UDP  (cytosol)
   Genes: (BD99_RS21425 or WP_001220233.1) or (BD99_RS03760 or WP_001301691.1 or BD99_RS01320)

85. ITPcytidine 5-phosphotransferase, EC 2.7.4.14
   Cytidine + ITP(3-) -> CMP + H+ + IDP(3-)  (cytosol)
   Genes: (BD99_RS19115 or WP_000125016.1) or (WP_000808390.1 or BD99_RS07885)

86. Nucleoside-Diphosphate Kinase (ATP:IDP), EC 2.7.4.6
   ATP + IDP(3-) <-> ADP + ITP(3-)  (cytosol)
   Genes: BD99_RS09140 or WP_000963837.1

Genes: BD99_RS00745, BD99_RS03480, WP_001065705.1, 1005396.3.761_17.peg, WP_001220233.1, BD99_RS21425, BD99_RS02825, WP_000281680.1, BD99_RS06670, BD99_RS23490, WP_001269520.1, 1005396.3.3595.peg, 1005396.3.5184.peg, WP_001060244.1, BD99_RS12270, BD99_RS23740, BD99_RS00740, BD99_RS06740, BD99_RS07995, WP_000207678.1, BD99_RS06085, BD99_RS11715, WP_001295424.1, BD99_RS07885, WP_000808390.1, BD99_RS19115, WP_000125016.1, BD99_RS14310, WP_000567512.1, WP_001234777.1, BD99_RS11720, BD99_RS01320, BD99_RS03760, WP_001301691.1, BD99_RS17415, WP_001256997.1, BD99_RS16460, WP_000068079.1, WP_001173673.1, BD99_RS24065, WP_000224877.1, 1005396.3.316.peg, 1005396.3.3358_17.peg, BD99_RS10945, BD99_RS23845, BD99_RS21410, WP_001295254.1, BD99_RS02965, WP_000746343.1, BD99_RS22400, BD99_RS07540, BD99_RS07535, BD99_RS07530, 1005396.3.3357_19.peg, BD99_RS09140, WP_000963837.1, 1005396.3.3368_16.peg, BD99_RS21395, WP_000057080.1, BD99_RS07980, BD99_RS03750, BD99_RS10630, BD99_RS0127495, BD99_RS08505, BD99_RS08510, BD99_RS10635, BD99_RS00645, 1005396.3.3596_9.peg, 1005396.3.3597_10.peg, 1005396.3.3679_20.peg, BD99_RS11925